One subsystem of AGORA2 Escherichia coli 2730350, a genome-scale metabolic model of Escherichia coli 2730350, version 2.01: 13 reactions and 11 genes.

1. ATP:Pantothenate 4-Phosphotransferase, EC 2.7.1.33
   ATP + pantetheine <-> ADP + H+ + Pantetheine 4-phosphate  (cytosol)
   Genes: 1116005.3.3381_7.peg

2. Phosphopantetheine Adenylyltransferase (Ec 2.7.7.3)
   ATP + H+ + Pantetheine 4-phosphate -> Dephospho-CoA + Diphosphate  (cytosol)
   Genes: 1116005.3.3650_15.peg

3. Dephospho Coenzyme A Kinase, EC 2.7.1.24
   ATP + Dephospho-CoA -> ADP + CoA + H+  (cytosol)
   Genes: 1116005.3.85_12.peg

4. 2 dehydropantoate formaldehyde lyase 3 methyl 2 oxobutanoate forming
   2-Dehydropantoate <-> 3-methyl-2-oxobutanoate + formaldehyde  (cytosol)
   Genes: EC2730350_RS20720

5. 3-methyl-2-oxobutanoate hydroxymethyltransferase, EC 2.1.2.11
   3-methyl-2-oxobutanoate + H2O + 5,10-Methylenetetrahydrofolate -> 2-Dehydropantoate + 5,6,7,8-Tetrahydrofolate  (cytosol)
   Genes: 1116005.3.117.peg

6. 2-dehydropantoate 2-reductase, EC 1.1.1.169
   2-Dehydropantoate + H+ + NADPH -> NADP+ + (R)-Pantoate  (cytosol)
   Genes: 1116005.3.393.peg

7. pantothenate synthase, EC 6.3.2.1
   beta-alanine + ATP + (R)-Pantoate -> AMP + H+ + (R)-Pantothenate + Diphosphate  (cytosol)
   Genes: 1116005.3.116.peg

8. Pantothenate Kinase, EC 2.7.1.33
   ATP + (R)-Pantothenate -> D-4-Phosphopantothenate + ADP + H+  (cytosol)
   Genes: 1116005.3.3381_7.peg

9. Phosphopantothenate-Cysteine Ligase, EC 6.3.2.-, 6.3.2.5
   D-4-Phosphopantothenate + ATP + L-cysteine -> N-((R)-4-Phosphopantothenoyl)-L-cysteine + AMP + H+ + Diphosphate  (cytosol)
   Genes: EC2730350_RS18730

10. Phosphopantothenoylcysteine Decarboxylase, EC 4.1.1.36
   N-((R)-4-Phosphopantothenoyl)-L-cysteine + H+ -> CO2 + Pantetheine 4-phosphate  (cytosol)
   Genes: 1116005.3.3655.peg

11. (R)-4-Phosphopantothenate:L-Cysteine Ligase Ec:6.3.2.5
   D-4-Phosphopantothenate + CTP + L-cysteine -> N-((R)-4-Phosphopantothenoyl)-L-cysteine + CMP + H+ + Diphosphate  (cytosol)
   Genes: 1116005.3.3655.peg

12. acyl-carrier protein synthase, EC 2.7.8.7
   apoprotein + CoA -> acyl carrier protein + H+ + adenosine 3,5-bismonophosphate(4-)  (cytosol)
   Genes: EC2730350_RS13000

13. [acyl-carrier-protein] phosphodiesterase, EC 3.1.4.14
   acyl carrier protein + H2O -> apoprotein + H+ + Pantetheine 4-phosphate  (cytosol)
   Genes: EC2730350_RS01875

Subsystem: CoA synthesis